# Biosynthesis of siderophore group nonribosomal peptides - Pectobacterium carotovorum subsp. carotovorum PC1
KEGG pathway pct01053
Organism: Pectobacterium carotovorum subsp. carotovorum PC1 (Prokaryotes > Bacteria > Enterobacteria > Pectobacterium)
The steps and any description are KEGG's general ones. This genome's genes are matched to them by orthology.
Class: Metabolism > Metabolism of terpenoids and polyketides

## Reactions
- Chorismate <=> Isochorismate (R01717, EC 5.4.4.2). Catalysed by isochorismate synthase: PC1_0462; menaquinone-specific isochorismate synthase: PC1_1110.
- Isochorismate => (2S,3S)-2,3-Dihydro-2,3-dihydroxybenzoate. Isochorismate + H2O <=> (2S,3S)-2,3-Dihydro-2,3-dihydroxybenzoate + Pyruvate (R03037, EC 3.3.2.1). Catalysed by bifunctional isochorismate lyase / aryl carrier protein: PC1_0464.
- (2S,3S)-2,3-Dihydro-2,3-dihydroxybenzoate => 2,3-Dihydroxybenzoate. (2S,3S)-2,3-Dihydro-2,3-dihydroxybenzoate + NAD+ <=> 2,3-Dihydroxybenzoate + NADH + H+ (R01505, EC 1.3.1.28). Catalysed by 2,3-dihydro-2,3-dihydroxybenzoate dehydrogenase: PC1_0466.
- 2,3-Dihydroxybenzoate => Enterochelin. 6 ATP + 3 2,3-Dihydroxybenzoate + 3 L-Serine <=> Enterochelin + 6 AMP + 6 Diphosphate (R07644, EC 6.3.2.14). Catalysed by bifunctional isochorismate lyase / aryl carrier protein: PC1_0464; enterobactin synthetase component D / holo-[acyl-carrier protein] synthase: PC1_0459; 2,3-dihydroxybenzoate---[aryl-carrier protein] ligase: PC1_0463.
